A KEGG organism pathway
Organism: Sitophilus oryzae (rice weevil) (Eukaryotes > Animals > Insects > Coleoptera)
The steps and any description are KEGG's general ones. This genome's genes are matched to them by orthology.

Reaction sequence 1:
1) beta-D-Glucose 6-phosphate => D-Glucono-1,5-lactone 6-phosphate. beta-D-Glucose 6-phosphate + NADP+ <=> D-Glucono-1,5-lactone 6-phosphate + NADPH + H+ (R02736, EC 1.1.1.363, 1.1.1.49). Catalysed by glucose-6-phosphate 1-dehydrogenase: Zw (115876635). Alternatively: beta-D-Glucose 6-phosphate + NAD+ <=> D-Glucono-1,5-lactone 6-phosphate + NADH + H+ (R10907, EC 1.1.1.363). Catalysed by glucose-6-phosphate 1-dehydrogenase: Zw.
2) D-Glucono-1,5-lactone 6-phosphate => 6-Phospho-D-gluconate. D-Glucono-1,5-lactone 6-phosphate + H2O <=> 6-Phospho-D-gluconate (R02035, EC 3.1.1.31). Catalysed by 6-phosphogluconolactonase: 115886253.
3) 6-Phospho-D-gluconate => D-Ribulose 5-phosphate. 6-Phospho-D-gluconate + NADP+ <=> D-Ribulose 5-phosphate + CO2 + NADPH + H+ (R01528, EC 1.1.1.44). Catalysed by 6-phosphogluconate dehydrogenase: 115885429. Alternatively: 6-Phospho-D-gluconate + NAD+ <=> D-Ribulose 5-phosphate + CO2 + NADH + H+ (R10221, EC 1.1.1.343). Catalysed by 6-phosphogluconate dehydrogenase: 115885429.
4) D-Ribulose 5-phosphate <=> D-Xylulose 5-phosphate (R01529, EC 5.1.3.1). Catalysed by ribulose-phosphate 3-epimerase: 115882886, 115889344.
5) From the product of step 3: D-Ribulose 5-phosphate <=> D-Ribose 5-phosphate. D-Ribose 5-phosphate <=> D-Ribulose 5-phosphate (R01056, EC 5.3.1.6). Catalysed by ribose 5-phosphate isomerase A: 115888146.
6) D-Ribose 5-phosphate + D-Xylulose 5-phosphate <=> Sedoheptulose 7-phosphate + D-Glyceraldehyde 3-phosphate. Sedoheptulose 7-phosphate + D-Glyceraldehyde 3-phosphate <=> D-Ribose 5-phosphate + D-Xylulose 5-phosphate (R01641, EC 2.2.1.1). Catalysed by transketolase: 115878435, 115882275.
7) Sedoheptulose 7-phosphate + D-Glyceraldehyde 3-phosphate <=> D-Erythrose 4-phosphate + D-Fructose 6-phosphate (R08575, EC 2.2.1.2). Catalysed by transaldolase: 115883857.
8) D-Erythrose 4-phosphate + D-Xylulose 5-phosphate <=> D-Fructose 6-phosphate + D-Glyceraldehyde 3-phosphate. D-Fructose 6-phosphate + D-Glyceraldehyde 3-phosphate <=> D-Erythrose 4-phosphate + D-Xylulose 5-phosphate (R01067, EC 2.2.1.1). Catalysed by transketolase: 115878435, 115882275.
9) D-Fructose 6-phosphate <=> alpha-D-Glucose 6-phosphate. alpha-D-Glucose 6-phosphate <=> D-Fructose 6-phosphate (R13199, EC 5.3.1.9). Catalysed by glucose-6-phosphate isomerase: 115888916.
10) alpha-D-Glucose 6-phosphate <=> beta-D-Glucose 6-phosphate (R02739, EC 5.3.1.9). Catalysed by glucose-6-phosphate isomerase: 115888916.

Reaction sequence 2:
1) alpha-D-Glucose => alpha-D-Glucose 6-phosphate. ATP + alpha-D-Glucose <=> ADP + alpha-D-Glucose 6-phosphate (R01786, EC 2.7.1.1). Catalysed by hexokinase: 115881954, 115886799.
2) alpha-D-Glucose 6-phosphate <=> D-Fructose 6-phosphate. Reaction R13199 (115888916), as in step 9 of reaction sequence 1.
3) D-Fructose 6-phosphate => D-Fructose 1,6-bisphosphate. ATP + D-Fructose 6-phosphate <=> ADP + D-Fructose 1,6-bisphosphate (R00756, EC 2.7.1.11). Catalysed by 6-phosphofructokinase 1: 115887338.
4) D-Fructose 1,6-bisphosphate <=> Glycerone phosphate + D-Glyceraldehyde 3-phosphate (R01068, EC 4.1.2.13). Catalysed by fructose-bisphosphate aldolase, class I: 115875786.
5) Glycerone phosphate <=> D-Glyceraldehyde 3-phosphate. D-Glyceraldehyde 3-phosphate <=> Glycerone phosphate (R01015, EC 5.3.1.1). Catalysed by triosephosphate isomerase (TIM): Tpi (115880443).
6) D-Glyceraldehyde 3-phosphate <=> 3-Phospho-D-glyceroyl phosphate. D-Glyceraldehyde 3-phosphate + Orthophosphate + NAD+ <=> 3-Phospho-D-glyceroyl phosphate + NADH + H+ (R01061, EC 1.2.1.12). Catalysed by glyceraldehyde 3-phosphate dehydrogenase (phosphorylating): 115881021, 115881082, 115884087, 115885021.
7) 3-Phospho-D-glyceroyl phosphate <=> 3-Phospho-D-glycerate. ATP + 3-Phospho-D-glycerate <=> ADP + 3-Phospho-D-glyceroyl phosphate (R01512, EC 2.7.2.3). Catalysed by phosphoglycerate kinase: 115885036.
8) 3-Phospho-D-glycerate <=> 2-Phospho-D-glycerate. 2-Phospho-D-glycerate <=> 3-Phospho-D-glycerate (R01518, EC 5.4.2.11). Catalysed by 2,3-bisphosphoglycerate-dependent phosphoglycerate mutase: 115877385, 115888827.
9) 2-Phospho-D-glycerate <=> Phosphoenolpyruvate. 2-Phospho-D-glycerate <=> Phosphoenolpyruvate + H2O (R00658, EC 4.2.1.11). Catalysed by enolase 1/2/3: 115875642, Eno (115878089).
10) Phosphoenolpyruvate => Pyruvate. ATP + Pyruvate <=> ADP + Phosphoenolpyruvate (R00200, EC 2.7.1.40). Catalysed by pyruvate kinase: 115882840, 115887647.

Reaction sequence 3:
1) Acetyl-CoA + Oxaloacetate <=> Citrate. Citrate + CoA <=> Acetyl-CoA + H2O + Oxaloacetate (R00351, EC 2.3.3.1). Catalysed by citrate synthase: kdn (115876349).
2) Citrate => Isocitrate. Citrate <=> cis-Aconitate + H2O (R01325, EC 4.2.1.3). Catalysed by aconitate hydratase: 115879127, 115885386. Then: Isocitrate <=> cis-Aconitate + H2O (R01900, EC 4.2.1.3). Catalysed by aconitate hydratase: 115879127, 115885386. Alternatively: Citrate <=> Isocitrate (R01324, EC 4.2.1.3). Catalysed by aconitate hydratase: 115879127, 115885386.
3) Isocitrate => 2-Oxoglutarate. Isocitrate + NADP+ <=> Oxalosuccinate + NADPH + H+ (R01899, EC 1.1.1.42). Catalysed by isocitrate dehydrogenase: Idh (115875575), 115891589. Then: Oxalosuccinate <=> 2-Oxoglutarate + CO2 (R00268, EC 1.1.1.42). Catalysed by isocitrate dehydrogenase: Idh, 115891589. Alternatively: Isocitrate + NADP+ <=> 2-Oxoglutarate + CO2 + NADPH + H+ (R00267, EC 1.1.1.42). Catalysed by isocitrate dehydrogenase: Idh, 115891589. Alternatively: Isocitrate + NAD+ <=> 2-Oxoglutarate + CO2 + NADH + H+ (R00709, EC 1.1.1.41). Catalysed by isocitrate dehydrogenase (NAD+): Idh3b (115881893), Idh3a (115882329), 115887127, 115889504.
4) 2-Oxoglutarate + Enzyme N6-(lipoyl)lysine => [Dihydrolipoyllysine-residue succinyltransferase] S-succinyldihydrolipoyllysine. 2-Oxoglutarate + Thiamin diphosphate <=> 3-Carboxy-1-hydroxypropyl-ThPP + CO2 (R00621, EC 1.2.4.2). Catalysed by 2-oxoglutarate dehydrogenase E1 component: 115876360, 115876361, Nc73EF (115879536). Then: 3-Carboxy-1-hydroxypropyl-ThPP + Enzyme N6-(lipoyl)lysine <=> [Dihydrolipoyllysine-residue succinyltransferase] S-succinyldihydrolipoyllysine + Thiamin diphosphate (R03316, EC 1.2.4.2). Catalysed by 2-oxoglutarate dehydrogenase E1 component: 115876360, 115876361, Nc73EF. Alternatively: 2-Oxoglutarate + Enzyme N6-(lipoyl)lysine <=> [Dihydrolipoyllysine-residue succinyltransferase] S-succinyldihydrolipoyllysine + CO2 (R01700, EC 1.2.4.2). Catalysed by 2-oxoglutarate dehydrogenase E1 component: 115876360, 115876361, Nc73EF.
5) [Dihydrolipoyllysine-residue succinyltransferase] S-succinyldihydrolipoyllysine => Succinyl-CoA + Enzyme N6-(dihydrolipoyl)lysine. Succinyl-CoA + Enzyme N6-(dihydrolipoyl)lysine <=> CoA + [Dihydrolipoyllysine-residue succinyltransferase] S-succinyldihydrolipoyllysine (R02570, EC 2.3.1.61). Catalysed by 2-oxoglutarate dehydrogenase E2 component (dihydrolipoamide succinyltransferase): 115889327.
6) Enzyme N6-(dihydrolipoyl)lysine => Enzyme N6-(lipoyl)lysine. Enzyme N6-(dihydrolipoyl)lysine + NAD+ <=> Enzyme N6-(lipoyl)lysine + NADH + H+ (R07618, EC 1.8.1.4). Catalysed by dihydrolipoyl dehydrogenase: 115877763.
7) Succinyl-CoA <=> Succinate. GTP + Succinate + CoA <=> GDP + Orthophosphate + Succinyl-CoA (R00432, EC 6.2.1.4). Catalysed by succinyl-CoA synthetase alpha subunit: 115876190, Scsalpha1 (115882150); succinyl-CoA synthetase beta subunit: ScsbetaG (115876897), ScsbetaA (115880677). Alternatively: ITP + Succinate + CoA <=> IDP + Orthophosphate + Succinyl-CoA (R00727, EC 6.2.1.4). Catalysed by succinyl-CoA synthetase alpha subunit: 115876190, Scsalpha1; succinyl-CoA synthetase beta subunit: ScsbetaG, ScsbetaA.
8) Succinate <=> Fumarate. Quinone + Succinate <=> Hydroquinone + Fumarate (R02164, EC 1.3.5.1). Catalysed by succinate dehydrogenase (ubiquinone) flavoprotein subunit: SdhA (115879162), 115888989; succinate dehydrogenase (ubiquinone) iron-sulfur subunit: 115876443, SdhB (115888285); succinate dehydrogenase (ubiquinone) cytochrome b560 subunit: 115880829; succinate dehydrogenase (ubiquinone) membrane anchor subunit: SdhD (115887994).
9) Fumarate <=> (S)-Malate. (S)-Malate <=> Fumarate + H2O (R01082, EC 4.2.1.2). Catalysed by fumarate hydratase, class II: 115876274, 115876294.
10) (S)-Malate <=> Oxaloacetate. (S)-Malate + NAD+ <=> Oxaloacetate + NADH + H+ (R00342, EC 1.1.1.37). Catalysed by malate dehydrogenase: Mdh1 (115891764); malate dehydrogenase: 115874544, Mdh2 (115876058), 115877691, 115886577, 115889789, 115891644.

Reaction sequence 4:
1) Propanoyl-CoA => Propenoyl-CoA. Electron-transferring flavoprotein + Propanoyl-CoA <=> Reduced electron-transferring flavoprotein + Propenoyl-CoA (R04432, EC 1.3.8.1). Catalysed by butyryl-CoA dehydrogenase: 115888773, 115888834, Arc42 (115891802). Alternatively: Propanoyl-CoA + Oxygen <=> Propenoyl-CoA + Hydrogen peroxide (R12356, EC 1.3.3.6). Catalysed by acyl-CoA oxidase: ACOX1 (115876663), 115885617, 115887423, 115887948.
2) Propenoyl-CoA => 3-Hydroxypropionyl-CoA. 3-Hydroxypropionyl-CoA <=> Propenoyl-CoA + H2O (R03045, EC 4.2.1.17). Catalysed by enoyl-CoA hydratase: Echs1 (115880986).
3) 3-Hydroxypropionyl-CoA => 3-Hydroxypropanoate. 3-Hydroxypropanoate + CoA <=> 3-Hydroxypropionyl-CoA + H2O (R03158, EC 3.1.2.4). Catalysed by 3-hydroxyisobutyryl-CoA hydrolase: 115886785.
4) 3-Hydroxypropanoate => 3-Oxopropanoate. 3-Hydroxypropanoate + NAD+ <=> 3-Oxopropanoate + NADH + H+ (R01608, EC 1.1.1.59). Catalysed by 3-hydroxyisobutyrate/3-hydroxypropionate dehydrogenase: 115888464.
5) 3-Oxopropanoate => Acetyl-CoA. 3-Oxopropanoate + CoA + NAD+ <=> Acetyl-CoA + CO2 + NADH + H+ (R00705, EC 1.2.1.18, 1.2.1.27). Catalysed by malonate-semialdehyde dehydrogenase (acetylating) / methylmalonate-semialdehyde dehydrogenase: 115878127. Alternatively: 3-Oxopropanoate + CoA + NADP+ <=> Acetyl-CoA + CO2 + NADPH + H+ (R00706, EC 1.2.1.18). Catalysed by malonate-semialdehyde dehydrogenase (acetylating) / methylmalonate-semialdehyde dehydrogenase: 115878127.

Reaction sequence 5:
1) Glycine + Lipoylprotein <=> [Protein]-S8-aminomethyldihydrolipoyllysine + CO2 (R03425, EC 1.4.4.2). Catalysed by glycine cleavage system P protein (glycine dehydrogenase): 115886544.
2) [Protein]-S8-aminomethyldihydrolipoyllysine + Tetrahydrofolate <=> Dihydrolipoylprotein + 5,10-Methylenetetrahydrofolate + Ammonia (R04125, EC 2.1.2.10). Catalysed by glycine cleavage system T protein (aminomethyltransferase): 115875921.
3) Dihydrolipoylprotein => Lipoylprotein. Dihydrolipoylprotein + NAD+ <=> Lipoylprotein + NADH + H+ (R03815, EC 1.8.1.4). Catalysed by dihydrolipoyl dehydrogenase: 115877763.
4) From the substrate of step 2: Glycine + Tetrahydrofolate => Ammonia + 5,10-Methylenetetrahydrofolate. Glycine + Tetrahydrofolate + NAD+ <=> 5,10-Methylenetetrahydrofolate + Ammonia + CO2 + NADH + H+ (R01221, EC 1.4.1.27). Catalysed by glycine cleavage system P protein (glycine dehydrogenase): 115886544; dihydrolipoyl dehydrogenase: 115877763; glycine cleavage system T protein (aminomethyltransferase): 115875921; glycine cleavage system H protein: ppl (115887495).

Reaction sequence 6:
1) 3-Phospho-D-glycerate => 3-Phosphonooxypyruvate. 3-Phospho-D-glycerate + NAD+ <=> 3-Phosphonooxypyruvate + NADH + H+ (R01513, EC 1.1.1.95). Catalysed by D-3-phosphoglycerate dehydrogenase / 2-oxoglutarate reductase: 115884103.
2) 3-Phosphonooxypyruvate => O-Phospho-L-serine. O-Phospho-L-serine + 2-Oxoglutarate <=> 3-Phosphonooxypyruvate + L-Glutamate (R04173, EC 2.6.1.52). Catalysed by phosphoserine aminotransferase: 115875862, 115881982.
3) O-Phospho-L-serine => L-Serine. O-Phospho-L-serine + H2O <=> L-Serine + Orthophosphate (R00582, EC 3.1.3.3). Catalysed by phosphoserine phosphatase: 115875820.

Reaction sequence 7 (genes listed for only part of it):
1) CO2 + D-Ribulose 1,5-bisphosphate => 3-Phospho-D-glycerate. Reaction R00024. No gene is listed for this step.
2) 3-Phospho-D-glycerate <=> 3-Phospho-D-glyceroyl phosphate. Reaction R01512 (115885036), as in step 7 of reaction sequence 2.
3) 3-Phospho-D-glyceroyl phosphate <=> D-Glyceraldehyde 3-phosphate. Reaction R01061 (115881021, 115881082, 115884087, 115885021), as in step 6 of reaction sequence 2.
4) D-Glyceraldehyde 3-phosphate <=> Glycerone phosphate. Reaction R01015 (Tpi), as in step 5 of reaction sequence 2.
5) D-Glyceraldehyde 3-phosphate + Glycerone phosphate <=> D-Fructose 1,6-bisphosphate. Reaction R01068 (115875786), as in step 4 of reaction sequence 2.
6) D-Fructose 1,6-bisphosphate => D-Fructose 6-phosphate. D-Fructose 1,6-bisphosphate + H2O <=> D-Fructose 6-phosphate + Orthophosphate (R00762, EC 3.1.3.11). Catalysed by fructose-1,6-bisphosphatase I: 115886026.
7) D-Fructose 6-phosphate + D-Glyceraldehyde 3-phosphate <=> D-Erythrose 4-phosphate + D-Xylulose 5-phosphate. Reaction R01067 (115878435, 115882275), as in step 8 of reaction sequence 1.
8) D-Erythrose 4-phosphate + Glycerone phosphate => Sedoheptulose 1,7-bisphosphate. Sedoheptulose 1,7-bisphosphate <=> Glycerone phosphate + D-Erythrose 4-phosphate (R01829, EC 4.1.2.13). Catalysed by fructose-bisphosphate aldolase, class I: 115875786.
9) From the product of step 7: D-Erythrose 4-phosphate + D-Fructose 6-phosphate <=> Sedoheptulose 7-phosphate + D-Glyceraldehyde 3-phosphate. Reaction R08575 (115883857), as in step 7 of reaction sequence 1.
10) From the product of step 8: Sedoheptulose 1,7-bisphosphate => Sedoheptulose 7-phosphate. Reaction R01845. No gene is listed for this step.
11) Sedoheptulose 7-phosphate + D-Glyceraldehyde 3-phosphate <=> D-Ribose 5-phosphate + D-Xylulose 5-phosphate. Reaction R01641 (115878435, 115882275), as in step 6 of reaction sequence 1.
12) D-Ribose 5-phosphate <=> D-Ribulose 5-phosphate. Reaction R01056 (115888146), as in step 5 of reaction sequence 1.
13) From the product of step 11: D-Xylulose 5-phosphate <=> D-Ribulose 5-phosphate. Reaction R01529 (115882886, 115889344), as in step 4 of reaction sequence 1.
14) D-Ribulose 5-phosphate => D-Ribulose 1,5-bisphosphate. Reaction R01523. No gene is listed for this step.

Reaction sequence 8 (genes listed for only part of it):
1) D-Ribulose 1,5-bisphosphate => 2-Phosphoglycolate + 3-Phospho-D-glycerate. Reaction R03140. No gene is listed for this step.
2) 2-Phosphoglycolate => Glycolate. 2-Phosphoglycolate + H2O <=> Glycolate + Orthophosphate (R01334, EC 3.1.3.18). Catalysed by phosphoglycolate phosphatase: 115884007.
3) Glycolate + Oxygen <=> Glyoxylate + Hydrogen peroxide (R00475, EC 1.1.3.15). Catalysed by (S)-2-hydroxy-acid oxidase: 115880956, 115891590.
4) Hydrogen peroxide => Oxygen. 2 Hydrogen peroxide <=> Oxygen + 2 H2O (R00009, EC 1.11.1.6). Catalysed by catalase: Cat (115885223), 115886017, 115886018, 115886053, 115886054.
5) From the product of step 3: Glyoxylate + L-Glutamate => 2-Oxoglutarate + Glycine. Glycine + 2-Oxoglutarate <=> Glyoxylate + L-Glutamate (R00372, EC 2.6.1.44). Catalysed by alanine-glyoxylate transaminase / (R)-3-amino-2-methylpropionate-pyruvate transaminase: 115887837.
- Alternative to step 5: Glyoxylate => Glycine. L-Alanine + Glyoxylate <=> Pyruvate + Glycine (R00369, EC 2.6.1.44). Catalysed by alanine-glyoxylate transaminase / (R)-3-amino-2-methylpropionate-pyruvate transaminase: 115887837.
6) Glycine => L-Serine. 5,10-Methylenetetrahydrofolate + Glycine + H2O <=> Tetrahydrofolate + L-Serine (R00945, EC 2.1.2.1). Catalysed by glycine hydroxymethyltransferase: Shmt (115881782).
7) L-Serine + Glyoxylate => Hydroxypyruvate + Glycine. Reaction R00588. No gene is listed for this step.
8) Hydroxypyruvate => D-Glycerate. Reaction R01388 or R01392. No gene is listed for this step.
9) D-Glycerate => 3-Phospho-D-glycerate. Reaction R01514. No gene is listed for this step.
10) From the product of step 7: Glycine => Ammonia. Reaction R01221 (115886544, 115877763, 115875921, ppl), as in step 4 of reaction sequence 5.

Further reactions:
- Propanoyl-CoA => (S)-Methylmalonyl-CoA. ATP + Propanoyl-CoA + HCO3- <=> ADP + Orthophosphate + (S)-Methylmalonyl-CoA (R01859, EC 6.4.1.3). Catalysed by propionyl-CoA carboxylase alpha subunit: 115887617; propionyl-CoA carboxylase beta subunit: 115891517.
- Crotonoyl-CoA <=> (S)-3-Hydroxybutanoyl-CoA. (S)-3-Hydroxybutanoyl-CoA <=> Crotonoyl-CoA + H2O (R03026, EC 4.2.1.17). Catalysed by enoyl-CoA hydratase: Echs1.
- Acetoacetyl-CoA <=> Acetyl-CoA. 2 Acetyl-CoA <=> CoA + Acetoacetyl-CoA (R00238, EC 2.3.1.9). Catalysed by acetyl-CoA C-acetyltransferase: Acat2 (115876785), Acat1 (115891579).
- Pyruvate => Oxaloacetate. ATP + Pyruvate + HCO3- <=> ADP + Orthophosphate + Oxaloacetate (R00344, EC 6.4.1.1). Catalysed by pyruvate carboxylase: 115878399.
- D-Glycerate => 2-Phospho-D-glycerate. D-Glycerate + ATP <=> 2-Phospho-D-glycerate + ADP (R08572, EC 2.7.1.165). Catalysed by glycerate 2-kinase: 115874501.
- Oxaloacetate <=> L-Aspartate. L-Aspartate + 2-Oxoglutarate <=> Oxaloacetate + L-Glutamate (R00355, EC 2.6.1.1). Catalysed by aspartate aminotransferase, cytoplasmic: Got1 (115876474), 115890800; aspartate aminotransferase, mitochondrial: Got2 (115884112).
- Pyruvate <=> L-Alanine. L-Alanine + 2-Oxoglutarate <=> Pyruvate + L-Glutamate (R00258, EC 2.6.1.2). Catalysed by alanine transaminase: 115890067.
- Acetate => Acetyl-CoA. ATP + Acetate + CoA <=> AMP + Diphosphate + Acetyl-CoA (R00235, EC 6.2.1.1). Catalysed by acetyl-CoA synthetase: AcCoAS (115889868).
- (S)-Malate <=> Pyruvate + CO2. (S)-Malate + NADP+ <=> Pyruvate + CO2 + NADPH + H+ (R00216, EC 1.1.1.40). Catalysed by malate dehydrogenase (oxaloacetate-decarboxylating)(NADP+): Men-b (115886819), 115886866.
- D-Ribose 5-phosphate <=> 5-Phospho-alpha-D-ribose 1-diphosphate. ATP + D-Ribose 5-phosphate <=> AMP + 5-Phospho-alpha-D-ribose 1-diphosphate (R01049, EC 2.7.6.1). Catalysed by ribose-phosphate pyrophosphokinase: Prps (115890108).
- 2-Oxoglutarate <=> L-Glutamate. L-Glutamate + NADP+ + H2O <=> 2-Oxoglutarate + Ammonia + NADPH + H+ (R00248, EC 1.4.1.3). Catalysed by glutamate dehydrogenase (NAD(P)+): 115879770, 115879784.
- Pyruvate => Acetyl-CoA. Pyruvate + CoA + NAD+ <=> Acetyl-CoA + CO2 + NADH + H+ (R00209, EC 1.2.1.104). Catalysed by pyruvate dehydrogenase E1 component subunit alpha: 115875728, 115883724; pyruvate dehydrogenase E1 component subunit beta: 115874741, 115889617; dihydrolipoyl dehydrogenase: 115877763; pyruvate dehydrogenase E2 component (dihydrolipoyllysine-residue acetyltransferase): muc (115879491).
- Butanoyl-CoA => Crotonoyl-CoA. Butanoyl-CoA + FAD <=> FADH2 + Crotonoyl-CoA (R01175, EC 1.3.3.6, 1.3.8.1). Catalysed by acyl-CoA oxidase: ACOX1, 115885617, 115887423, 115887948; butyryl-CoA dehydrogenase: 115888773, 115888834, Arc42.
- 2-Oxoglutarate => Succinyl-CoA. 2-Oxoglutarate + CoA + NAD+ <=> Succinyl-CoA + CO2 + NADH + H+ (R08549, EC 1.2.1.105). Catalysed by 2-oxoglutarate dehydrogenase E1 component: 115876360, 115876361, Nc73EF; dihydrolipoyl dehydrogenase: 115877763; 2-oxoglutarate dehydrogenase E2 component (dihydrolipoamide succinyltransferase): 115889327.
- alpha-D-Glucose 6-phosphate <=> beta-D-Fructose 6-phosphate (R02740, EC 5.3.1.9). Catalysed by glucose-6-phosphate isomerase: 115888916.
- L-Serine => Ammonia + Pyruvate. L-Serine <=> Pyruvate + Ammonia (R00220, EC 4.3.1.19). Catalysed by threonine dehydratase: 115878347.
- Formaldehyde => Formate. S-Formylglutathione + H2O <=> Formate + Glutathione (R00527, EC 3.1.2.12). Catalysed by S-formylglutathione hydrolase: 115878713.
- Formaldehyde => Formate. S-(Hydroxymethyl)glutathione + NAD+ <=> S-Formylglutathione + NADH + H+ (R06983, EC 1.1.1.284). Catalysed by S-(hydroxymethyl)glutathione dehydrogenase / alcohol dehydrogenase: Fdh (115884061).
- D-Glucono-1,5-lactone => D-Gluconic acid. D-Glucono-1,5-lactone + H2O <=> D-Gluconic acid (R01519, EC 3.1.1.17). Catalysed by gluconolactonase: 115876374, 115882262, 115886649.

Name of this pathway: Carbon metabolism - Sitophilus oryzae (rice weevil)
KEGG pathway soy01200
Class: Pathway map

Carbon metabolism is the most basic aspect of life. This map presents an overall view of central carbon metabolism, where the number of carbons is shown for each compound denoted by a circle, excluding a cofactor (CoA, CoM, THF, or THMPT) that is replaced by an asterisk. The map contains carbon utilization pathways of glycolysis (map00010), pentose phosphate pathway (map00030), and citrate cycle (map00020), and six known carbon fixation pathways (map00710 and map00720) as well as some pathways of methane metabolism (map00680). The six carbon fixation pathways are: (1) reductive pentose phosphate cycle (Calvin cycle) in plants and cyanobacteria that perform oxygenic photosynthesis, (2) reductive citrate cycle in photosynthetic green sulfur bacteria and some chemolithoautotrophs, (3) 3-hydroxypropionate bi-cycle in photosynthetic green nonsulfur bacteria, two variants of 4-hydroxybutyrate pathways in Crenarchaeota called (4) hydroxypropionate-hydroxybutyrate cycle and (5) dicarboxylate-hydroxybutyrate cycle, and (6) reductive acetyl-CoA pathway in methanogenic bacteria.

Modules complete in this genome:
- Serine biosynthesis, glycerate-3P => serine (M00020)
- Citrate cycle, first carbon oxidation, oxaloacetate => 2-oxoglutarate (M00010)
- Citrate cycle, second carbon oxidation, 2-oxoglutarate => oxaloacetate (M00011)
- Glycolysis, core module involving three-carbon compounds (M00002)
- Pentose phosphate pathway (Pentose phosphate cycle) (M00004)
- PRPP biosynthesis, ribose-5P => PRPP (M00005)
- Pentose phosphate pathway, oxidative phase, glucose-6P => ribulose-5P (M00006)
- Glycolysis (Embden-Meyerhof pathway), glucose => pyruvate (M00001)
- Pentose phosphate pathway, non-oxidative phase, fructose-6P => ribose-5P (M00007)
- Citrate cycle (TCA cycle, Krebs cycle) (M00009)
- Malonate semialdehyde pathway, propanoyl-CoA => acetyl-CoA (M00013)
- Glycine cleavage system (M00621)
- Pyruvate oxidation, pyruvate => acetyl-CoA (M00307)
